Pathway: Glyoxylate and dicarboxylate metabolism - Blattabacterium sp. (Nauphoeta cinerea)
KEGG pathway blu00630
Organism: Blattabacterium sp. (Nauphoeta cinerea) (Prokaryotes > Bacteria > Bacteroidota > Blattabacterium)
Derived from the reference map by orthology, which does not show that the pathway is active here.
Class: Metabolism > Carbohydrate metabolism

Glyoxylate cycle (module M00012, partly present)
(1) Acetyl-CoA + Oxaloacetate <=> Citrate. Citrate + CoA <=> Acetyl-CoA + H2O + Oxaloacetate (R00351, EC 2.3.3.1). Catalysed by citrate synthase: K645_2546.
(2) Citrate <=> cis-Aconitate. Citrate <=> cis-Aconitate + H2O (R01325, EC 4.2.1.3). Catalysed by aconitate hydratase A / 2-methylisocitrate dehydratase: K645_121.
(3) cis-Aconitate <=> Isocitrate. Isocitrate <=> cis-Aconitate + H2O (R01900, EC 4.2.1.3). Catalysed by aconitate hydratase A / 2-methylisocitrate dehydratase: K645_121.
(4) Isocitrate => Glyoxylate. Reaction R00479. No gene is listed for this step.
(5) Acetyl-CoA + Glyoxylate => (S)-Malate. Reaction R00472 or R00473 then R10612. No gene is listed for this step.
(6) (S)-Malate <=> Oxaloacetate. (S)-Malate + NAD+ <=> Oxaloacetate + NADH + H+ (R00342, EC 1.1.1.37). Catalysed by malate dehydrogenase: K645_2896.

Further reactions
Glycine => Ammonia. Glycine + Tetrahydrofolate + NAD+ <=> 5,10-Methylenetetrahydrofolate + Ammonia + CO2 + NADH + H+ (R01221, EC 1.4.1.27). Catalysed by glycine cleavage system P protein (glycine dehydrogenase): K645_2891; dihydrolipoyl dehydrogenase: K645_726, K645_1031; glycine cleavage system T protein (aminomethyltransferase): K645_896; glycine cleavage system H protein: K645_1951.

Modules complete in this genome
Glycine cleavage system (M00621)
